A KEGG organism pathway
Organism: Pseudomonas aeruginosa YL84 (Prokaryotes > Bacteria > other Gammaproteobacteria > Pseudomonas) (part 1 of 3)
Derived from the reference map by orthology, which does not show that the pathway is active here.

[Reaction sequence 1]
(1) Pyruvate <=> (S)-2-Acetolactate. (S)-2-Acetolactate + CO2 <=> 2 Pyruvate (R00226, EC 2.2.1.6). Catalysed by acetolactate synthase I/II/III large subunit: AI22_08455, AI22_14640, AI22_18265, AI22_29695; acetolactate synthase I/III small subunit: AI22_08460.
(2) (S)-2-Acetolactate <=> 3-Hydroxy-3-methyl-2-oxobutanoic acid (R05071, EC 1.1.1.86). Catalysed by ketol-acid reductoisomerase: AI22_08465.
(3) 3-Hydroxy-3-methyl-2-oxobutanoic acid <=> (R)-2,3-Dihydroxy-3-methylbutanoate. (R)-2,3-Dihydroxy-3-methylbutanoate + NADP+ <=> 3-Hydroxy-3-methyl-2-oxobutanoic acid + NADPH + H+ (R04440, EC 1.1.1.86). Catalysed by ketol-acid reductoisomerase: AI22_08465.
  Alternative to steps 2-3: (S)-2-Acetolactate => (R)-2,3-Dihydroxy-3-methylbutanoate. (R)-2,3-Dihydroxy-3-methylbutanoate + NADP+ <=> (S)-2-Acetolactate + NADPH + H+ (R04439, EC 1.1.1.86). Catalysed by ketol-acid reductoisomerase: AI22_08465.
(4) (R)-2,3-Dihydroxy-3-methylbutanoate <=> 3-Methyl-2-oxobutanoic acid. (R)-2,3-Dihydroxy-3-methylbutanoate <=> 3-Methyl-2-oxobutanoic acid + H2O (R04441, EC 4.2.1.9). Catalysed by dihydroxy-acid dehydratase: AI22_02115.
(5) 3-Methyl-2-oxobutanoic acid <=> L-Valine. L-Valine + 2-Oxoglutarate <=> 3-Methyl-2-oxobutanoic acid + L-Glutamate (R01214, EC 2.6.1.42). Catalysed by branched-chain amino acid aminotransferase: AI22_06810.
(6) New starting compound: 2-Oxobutanoate <=> (S)-2-Aceto-2-hydroxybutanoate. Pyruvate + 2-Oxobutanoate <=> (S)-2-Aceto-2-hydroxybutanoate + CO2 (R08648, EC 2.2.1.6). Catalysed by acetolactate synthase I/II/III large subunit: AI22_08455, AI22_14640, AI22_18265, AI22_29695; acetolactate synthase I/III small subunit: AI22_08460.
(7) (S)-2-Aceto-2-hydroxybutanoate <=> (R)-3-Hydroxy-3-methyl-2-oxopentanoate (R05069, EC 1.1.1.86). Catalysed by ketol-acid reductoisomerase: AI22_08465.
(8) (R)-3-Hydroxy-3-methyl-2-oxopentanoate <=> (R)-2,3-Dihydroxy-3-methylpentanoate. (R)-2,3-Dihydroxy-3-methylpentanoate + NADP+ <=> (R)-3-Hydroxy-3-methyl-2-oxopentanoate + NADPH + H+ (R05068, EC 1.1.1.86). Catalysed by ketol-acid reductoisomerase: AI22_08465.
(9) (R)-2,3-Dihydroxy-3-methylpentanoate <=> (S)-3-Methyl-2-oxopentanoic acid. (R)-2,3-Dihydroxy-3-methylpentanoate <=> (S)-3-Methyl-2-oxopentanoic acid + H2O (R05070, EC 4.2.1.9). Catalysed by dihydroxy-acid dehydratase: AI22_02115.
(10) (S)-3-Methyl-2-oxopentanoic acid <=> L-Isoleucine. L-Isoleucine + 2-Oxoglutarate <=> (S)-3-Methyl-2-oxopentanoic acid + L-Glutamate (R02199, EC 2.6.1.42). Catalysed by branched-chain amino acid aminotransferase: AI22_06810.

[Reaction sequence 2]
(1) L-Glutamate <=> L-Glutamyl-tRNA(Glu). tRNA(Glu) + L-Glutamate + ATP <=> L-Glutamyl-tRNA(Glu) + Diphosphate + AMP (R05578, EC 6.1.1.17). Catalysed by glutamyl-tRNA synthetase: AI22_24190.
(2) L-Glutamyl-tRNA(Glu) <=> (S)-4-Amino-5-oxopentanoate. L-Glutamyl-tRNA(Glu) + NADPH + H+ <=> (S)-4-Amino-5-oxopentanoate + tRNA(Glu) + NADP+ (R04109, EC 1.2.1.70). Catalysed by glutamyl-tRNA reductase: AI22_08760.
(3) (S)-4-Amino-5-oxopentanoate <=> 5-Aminolevulinate. 5-Aminolevulinate <=> (S)-4-Amino-5-oxopentanoate (R02272, EC 5.4.3.8). Catalysed by glutamate-1-semialdehyde 2,1-aminomutase: AI22_04175, AI22_28675, AI22_29225.
(4) 5-Aminolevulinate <=> Porphobilinogen. 2 5-Aminolevulinate <=> Porphobilinogen + 2 H2O (R00036, EC 4.2.1.24). Catalysed by porphobilinogen synthase: AI22_05635.
(5) Porphobilinogen <=> Hydroxymethylbilane. 4 Porphobilinogen + H2O <=> Hydroxymethylbilane + 4 Ammonia (R00084, EC 2.5.1.61). Catalysed by hydroxymethylbilane synthase: AI22_05540.
(6) Hydroxymethylbilane <=> Uroporphyrinogen III. Hydroxymethylbilane <=> Uroporphyrinogen III + H2O (R03165, EC 4.2.1.75). Catalysed by uroporphyrinogen-III synthase: AI22_05545.
(7) Uroporphyrinogen III <=> Coproporphyrinogen III. Uroporphyrinogen III <=> Coproporphyrinogen III + 4 CO2 (R03197, EC 4.1.1.37). Catalysed by uroporphyrinogen decarboxylase: hemE (AI22_06705).
(8) Coproporphyrinogen III <=> Protoporphyrinogen IX. Coproporphyrinogen III + Oxygen <=> Protoporphyrinogen IX + 2 CO2 + 2 H2O (R03220, EC 1.3.3.3). Catalysed by coproporphyrinogen III oxidase: AI22_03790. Alternatively: Coproporphyrinogen III + 2 S-Adenosyl-L-methionine <=> Protoporphyrinogen IX + 2 CO2 + 2 L-Methionine + 2 5'-Deoxyadenosine (R06895, EC 1.3.98.3). Catalysed by oxygen-independent coproporphyrinogen III oxidase: AI22_15690.
(9) Protoporphyrinogen IX => Protoporphyrin. Protoporphyrinogen IX + 3 Acceptor <=> Protoporphyrin + 3 Reduced acceptor (R12605, EC 1.3.99.-). Catalysed by protoporphyrinogen IX oxidase: AI22_00575.
(10) Protoporphyrin <=> Heme. Protoporphyrin + Fe2+ <=> Heme + 2 H+ (R00310, EC 4.98.1.1). Catalysed by protoporphyrin/coproporphyrin ferrochelatase: AI22_08815.

[Reaction sequence 3]
(1) GTP <=> 2,5-Diamino-6-(5-phospho-D-ribosylamino)pyrimidin-4(3H)-one. GTP + 4 H2O <=> Formate + 2,5-Diamino-6-(5-phospho-D-ribosylamino)pyrimidin-4(3H)-one + 2 Orthophosphate (R00425, EC 3.5.4.25). Catalysed by GTP cyclohydrolase II: AI22_29020; 3,4-dihydroxy 2-butanone 4-phosphate synthase / GTP cyclohydrolase II: AI22_29055.
(2) 2,5-Diamino-6-(5-phospho-D-ribosylamino)pyrimidin-4(3H)-one <=> 5-Amino-6-(5'-phosphoribosylamino)uracil. 2,5-Diamino-6-(5-phospho-D-ribosylamino)pyrimidin-4(3H)-one + H2O <=> 5-Amino-6-(5'-phosphoribosylamino)uracil + Ammonia (R03459, EC 3.5.4.26). Catalysed by diaminohydroxyphosphoribosylaminopyrimidine deaminase / 5-amino-6-(5-phosphoribosylamino)uracil reductase: ribD (AI22_29065).
(3) 5-Amino-6-(5'-phosphoribosylamino)uracil <=> 5-Amino-6-(5'-phospho-D-ribitylamino)uracil. 5-Amino-6-(5'-phospho-D-ribitylamino)uracil + NADP+ <=> 5-Amino-6-(5'-phosphoribosylamino)uracil + NADPH + H+ (R03458, EC 1.1.1.193). Catalysed by diaminohydroxyphosphoribosylaminopyrimidine deaminase / 5-amino-6-(5-phosphoribosylamino)uracil reductase: ribD.
(4) 5-Amino-6-(5'-phospho-D-ribitylamino)uracil <=> 5-Amino-6-(1-D-ribitylamino)uracil. 5-Amino-6-(5'-phospho-D-ribitylamino)uracil + H2O <=> 5-Amino-6-(1-D-ribitylamino)uracil + Orthophosphate (R07280, EC 3.1.3.104). Catalysed by FMN hydrolase / 5-amino-6-(5-phospho-D-ribitylamino)uracil phosphatase: AI22_05430.
(5) New starting compound: D-Ribulose 5-phosphate <=> L-3,4-Dihydroxybutan-2-one 4-phosphate. D-Ribulose 5-phosphate <=> L-3,4-Dihydroxybutan-2-one 4-phosphate + Formate (R07281, EC 4.1.99.12). Catalysed by 3,4-dihydroxy 2-butanone 4-phosphate synthase / GTP cyclohydrolase II: AI22_29055.
(6) 5-Amino-6-(1-D-ribitylamino)uracil + L-3,4-Dihydroxybutan-2-one 4-phosphate <=> 6,7-Dimethyl-8-(D-ribityl)lumazine. 5-Amino-6-(1-D-ribitylamino)uracil + L-3,4-Dihydroxybutan-2-one 4-phosphate <=> 6,7-Dimethyl-8-(D-ribityl)lumazine + 2 H2O + Orthophosphate (R04457, EC 2.5.1.78). Catalysed by 6,7-dimethyl-8-ribityllumazine synthase: ribH (AI22_29050).
(7) 6,7-Dimethyl-8-(D-ribityl)lumazine <=> Riboflavin. 2 6,7-Dimethyl-8-(D-ribityl)lumazine <=> Riboflavin + 5-Amino-6-(1-D-ribitylamino)uracil (R00066, EC 2.5.1.9). Catalysed by riboflavin synthase: AI22_29060.
(8) Riboflavin <=> FMN. ATP + Riboflavin <=> ADP + FMN (R00549, EC 2.7.1.26). Catalysed by riboflavin kinase / FMN adenylyltransferase: AI22_09315.
(9) FMN <=> FAD. ATP + FMN <=> Diphosphate + FAD (R00161, EC 2.7.7.2). Catalysed by riboflavin kinase / FMN adenylyltransferase: AI22_09315.

[Reaction sequence 4 (genes listed for only part of it)]
(1) 5-Phospho-alpha-D-ribose 1-diphosphate <=> 1-(5-Phospho-D-ribosyl)-ATP. 1-(5-Phospho-D-ribosyl)-ATP + Diphosphate <=> ATP + 5-Phospho-alpha-D-ribose 1-diphosphate (R01071, EC 2.4.2.17). Catalysed by ATP phosphoribosyltransferase: hisG (AI22_09905); ATP phosphoribosyltransferase regulatory subunit: hisZ (AI22_07190).
(2) 1-(5-Phospho-D-ribosyl)-ATP <=> Phosphoribosyl-AMP. 1-(5-Phospho-D-ribosyl)-ATP + H2O <=> Phosphoribosyl-AMP + Diphosphate (R04035, EC 3.6.1.31). Catalysed by phosphoribosyl-ATP pyrophosphohydrolase: AI22_06540.
(3) Phosphoribosyl-AMP <=> 5-(5-Phospho-D-ribosylaminoformimino)-1-(5-phosphoribosyl)-imidazole-4-carboxamide. Phosphoribosyl-AMP + H2O <=> 5-(5-Phospho-D-ribosylaminoformimino)-1-(5-phosphoribosyl)-imidazole-4-carboxamide (R04037, EC 3.5.4.19). Catalysed by phosphoribosyl-AMP cyclohydrolase: hisI (AI22_06545).
(4) 5-(5-Phospho-D-ribosylaminoformimino)-1-(5-phosphoribosyl)-imidazole-4-carboxamide <=> N-(5'-Phospho-D-1'-ribulosylformimino)-5-amino-1-(5''-phospho-D-ribosyl)-4-imidazolecarboxamide (R04640, EC 5.3.1.16). Catalysed by phosphoribosylformimino-5-aminoimidazole carboxamide ribotide isomerase: AI22_06175.
(5) N-(5'-Phospho-D-1'-ribulosylformimino)-5-amino-1-(5''-phospho-D-ribosyl)-4-imidazolecarboxamide <=> D-erythro-1-(Imidazol-4-yl)glycerol 3-phosphate. N-(5'-Phospho-D-1'-ribulosylformimino)-5-amino-1-(5''-phospho-D-ribosyl)-4-imidazolecarboxamide + L-Glutamine <=> D-erythro-1-(Imidazol-4-yl)glycerol 3-phosphate + 1-(5'-Phosphoribosyl)-5-amino-4-imidazolecarboxamide + L-Glutamate (R04558, EC 4.3.2.10). Catalysed by imidazole glycerol-phosphate synthase subunit HisF: AI22_06180; imidazole glycerol-phosphate synthase subunit HisH: hisH (AI22_06165).
(6) D-erythro-1-(Imidazol-4-yl)glycerol 3-phosphate <=> 3-(Imidazol-4-yl)-2-oxopropyl phosphate. D-erythro-1-(Imidazol-4-yl)glycerol 3-phosphate <=> 3-(Imidazol-4-yl)-2-oxopropyl phosphate + H2O (R03457, EC 4.2.1.19). Catalysed by imidazoleglycerol-phosphate dehydratase: hisB (AI22_06160).
(7) 3-(Imidazol-4-yl)-2-oxopropyl phosphate <=> L-Histidinol phosphate. L-Histidinol phosphate + 2-Oxoglutarate <=> 3-(Imidazol-4-yl)-2-oxopropyl phosphate + L-Glutamate (R03243, EC 2.6.1.9). Catalysed by histidinol-phosphate aminotransferase: AI22_09915, AI22_20935, AI22_24320.
(8) L-Histidinol phosphate <=> L-Histidinol. Reaction R03013. No gene is listed for this step.
(9) L-Histidinol <=> L-Histidinal. L-Histidinol + NAD+ <=> L-Histidinal + NADH + H+ (R03012, EC 1.1.1.23). Catalysed by histidinol dehydrogenase: AI22_09910.
(10) L-Histidinal <=> L-Histidine. L-Histidinal + H2O + NAD+ <=> L-Histidine + NADH + H+ (R01163, EC 1.1.1.23). Catalysed by histidinol dehydrogenase: AI22_09910.

[Reaction sequence 5]
(1) Chorismate <=> 4-Hydroxybenzoate. 4-Hydroxybenzoate + Pyruvate <=> Chorismate (R01302, EC 4.1.3.40). Catalysed by chorismate lyase: AI22_05050.
(2) 4-Hydroxybenzoate + all-trans-Polyprenyl diphosphate <=> 4-Hydroxy-3-polyprenylbenzoate. all-trans-Polyprenyl diphosphate + 4-Hydroxybenzoate <=> 4-Hydroxy-3-polyprenylbenzoate + Diphosphate (R05000, EC 2.5.1.39). Catalysed by 4-hydroxybenzoate polyprenyltransferase: ubiA (AI22_05045).
(3) 4-Hydroxy-3-polyprenylbenzoate <=> 2-Polyprenylphenol. 2-Polyprenylphenol + CO2 <=> 4-Hydroxy-3-polyprenylbenzoate (R04985, EC 4.1.1.98). Catalysed by 4-hydroxy-3-polyprenylbenzoate decarboxylase: AI22_05665; flavin prenyltransferase: AI22_28880.
(4) 2-Polyprenylphenol <=> 2-Polyprenyl-6-hydroxyphenol. 2-Polyprenylphenol + NADPH + H+ + Oxygen <=> 2-Polyprenyl-6-hydroxyphenol + NADP+ + H2O (R08768, EC 1.14.13.240). Catalysed by 2-polyprenylphenol 6-hydroxylase: AI22_05750.
(5) 2-Polyprenyl-6-hydroxyphenol <=> 2-Polyprenyl-6-methoxyphenol. 2-Polyprenyl-6-hydroxyphenol + S-Adenosyl-L-methionine <=> 2-Polyprenyl-6-methoxyphenol + S-Adenosyl-L-homocysteine (R08769, EC 2.1.1.222). Catalysed by 2-polyprenyl-6-hydroxyphenyl methylase / 3-demethylubiquinone-9 3-methyltransferase: AI22_13495, AI22_24350.
(6) 2-Polyprenyl-6-methoxyphenol <=> 2-Methoxy-6-all-trans-polyprenyl-1,4-benzoquinol. 2-Polyprenyl-6-methoxyphenol + Oxygen <=> 2-Methoxy-6-all-trans-polyprenyl-1,4-benzoquinol + H2O (R12658, EC 1.14.13.-). Catalysed by 2-octaprenyl-6-methoxyphenol hydroxylase: AI22_05740.
(7) 2-Methoxy-6-all-trans-polyprenyl-1,4-benzoquinol <=> 5-Methoxy-2-methyl-3-(all-trans-polyprenyl)benzene-1,4-diol. S-Adenosyl-L-methionine + 2-Methoxy-6-all-trans-polyprenyl-1,4-benzoquinol <=> S-Adenosyl-L-homocysteine + 5-Methoxy-2-methyl-3-(all-trans-polyprenyl)benzene-1,4-diol (R09737, EC 2.1.1.201). Catalysed by demethylmenaquinone methyltransferase / 2-methoxy-6-polyprenyl-1,4-benzoquinol methylase: ubiE (AI22_06560).
(8) 5-Methoxy-2-methyl-3-(all-trans-polyprenyl)benzene-1,4-diol <=> 3-Demethylubiquinol. 5-Methoxy-2-methyl-3-(all-trans-polyprenyl)benzene-1,4-diol + Reduced acceptor + Oxygen <=> 3-Demethylubiquinol + Acceptor + H2O (R12067, EC 1.14.99.60). Catalysed by 3-demethoxyubiquinol 3-hydroxylase: AI22_00605.
(9) 3-Demethylubiquinol <=> Ubiquinol. S-Adenosyl-L-methionine + 3-Demethylubiquinol <=> S-Adenosyl-L-homocysteine + Ubiquinol (R12657, EC 2.1.1.64). Catalysed by 2-polyprenyl-6-hydroxyphenyl methylase / 3-demethylubiquinone-9 3-methyltransferase: AI22_13495, AI22_24350.

[Reaction sequence 6]
(1) L-Glutamyl-tRNA(Glu) <=> (S)-4-Amino-5-oxopentanoate. Reaction R04109 (AI22_08760), as in step 2 of reaction sequence 2.
(2) (S)-4-Amino-5-oxopentanoate <=> 5-Aminolevulinate. Reaction R02272 (AI22_04175, AI22_28675, AI22_29225), as in step 3 of reaction sequence 2.
(3) 5-Aminolevulinate <=> Porphobilinogen. Reaction R00036 (AI22_05635), as in step 4 of reaction sequence 2.
(4) Porphobilinogen <=> Hydroxymethylbilane. Reaction R00084 (AI22_05540), as in step 5 of reaction sequence 2.
(5) Hydroxymethylbilane <=> Uroporphyrinogen III. Reaction R03165 (AI22_05545), as in step 6 of reaction sequence 2.
(6) Uroporphyrinogen III <=> Precorrin 2. 2 S-Adenosyl-L-methionine + Uroporphyrinogen III <=> 2 S-Adenosyl-L-homocysteine + Precorrin 2 (R03194, EC 2.1.1.107). Catalysed by uroporphyrin-III C-methyltransferase / precorrin-2 dehydrogenase / sirohydrochlorin ferrochelatase: AI22_21360; uroporphyrin-III C-methyltransferase: AI22_01330, AI22_16880; uroporphyrin-III C-methyltransferase: AI22_05550.
(7) Precorrin 2 <=> Sirohydrochlorin. Precorrin 2 + NAD+ <=> Sirohydrochlorin + NADH + H+ (R03947, EC 1.3.1.76). Catalysed by uroporphyrin-III C-methyltransferase / precorrin-2 dehydrogenase / sirohydrochlorin ferrochelatase: AI22_21360.
(8) Sirohydrochlorin <=> Siroheme. Siroheme + 2 H+ <=> Fe2+ + Sirohydrochlorin (R02864, EC 4.99.1.4). Catalysed by uroporphyrin-III C-methyltransferase / precorrin-2 dehydrogenase / sirohydrochlorin ferrochelatase: AI22_21360.

[Reaction sequence 7]
(1) Chorismate <=> 2-Amino-2-deoxyisochorismate. 2-Amino-2-deoxyisochorismate + L-Glutamate <=> Chorismate + L-Glutamine (R08956, EC 2.6.1.86). Catalysed by 2-amino-4-deoxychorismate synthase: AI22_00160, AI22_17565.
(2) 2-Amino-2-deoxyisochorismate <=> (5S,6S)-6-Amino-5-hydroxycyclohexa-1,3-diene-1-carboxylate. 2-Amino-2-deoxyisochorismate + H2O <=> (5S,6S)-6-Amino-5-hydroxycyclohexa-1,3-diene-1-carboxylate + Pyruvate (R11463, EC 3.3.2.15). Catalysed by trans-2,3-dihydro-3-hydroxyanthranilic acid synthase: AI22_00155, AI22_17560.
(3) (5S,6S)-6-Amino-5-hydroxycyclohexa-1,3-diene-1-carboxylate <=> (1R,6S)-6-Amino-5-oxocyclohex-2-ene-1-carboxylate (R09707, EC 5.3.3.17). Catalysed by trans-2,3-dihydro-3-hydroxyanthranilate isomerase: AI22_00165, AI22_08355, AI22_17570.
(4) (1R,6S)-6-Amino-5-oxocyclohex-2-ene-1-carboxylate <=> (1R,5aS,6R)-4a-Hydroxy-1,4,4a,5,5a,6,9,10a-octahydrophenazine-1,6-dicarboxylate. 2 (1R,6S)-6-Amino-5-oxocyclohex-2-ene-1-carboxylate <=> (1R,5aS,6R)-4a-Hydroxy-1,4,4a,5,5a,6,9,10a-octahydrophenazine-1,6-dicarboxylate + H2O (R11568). Catalysed by phenazine biosynthesis protein: AI22_00140, AI22_00145, AI22_17545, AI22_17550.
(5) (1R,5aS,6R)-4a-Hydroxy-1,4,4a,5,5a,6,9,10a-octahydrophenazine-1,6-dicarboxylate <=> (1R,6R)-1,4,5,5a,6,9-Hexahydrophenazine-1,6-dicarboxylate. (1R,5aS,6R)-4a-Hydroxy-1,4,4a,5,5a,6,9,10a-octahydrophenazine-1,6-dicarboxylate <=> (1R,6R)-1,4,5,5a,6,9-Hexahydrophenazine-1,6-dicarboxylate + H2O (R11569). Catalysed by phenazine biosynthesis protein: AI22_00140, AI22_00145, AI22_17545, AI22_17550.
(6) (1R,6R)-1,4,5,5a,6,9-Hexahydrophenazine-1,6-dicarboxylate => (1R,10aS)-1,4,10,10a-Tetrahydrophenazine-1-carboxylate. (1R,6R)-1,4,5,5a,6,9-Hexahydrophenazine-1,6-dicarboxylate + Oxygen <=> (1R,10aS)-1,4,10,10a-Tetrahydrophenazine-1-carboxylate + Hydrogen peroxide + CO2 (R11570). Non-enzymatic.
(7) (1R,10aS)-1,4,10,10a-Tetrahydrophenazine-1-carboxylate <=> (10aS)-10,10a-Dihydrophenazine-1-carboxylate. (1R,10aS)-1,4,10,10a-Tetrahydrophenazine-1-carboxylate + Oxygen <=> (10aS)-10,10a-Dihydrophenazine-1-carboxylate + Hydrogen peroxide (R11491, EC 1.10.3.16). Catalysed by dihydrophenazinedicarboxylate synthase: AI22_00170, AI22_17575.
(8) (10aS)-10,10a-Dihydrophenazine-1-carboxylate <=> 5,10-Dihydrophenazine-1-carboxylate (R11576). Non-enzymatic.
(9) 5,10-Dihydrophenazine-1-carboxylate => Phenazine-1-carboxylate. 5,10-Dihydrophenazine-1-carboxylate + Oxygen <=> Phenazine-1-carboxylate + Hydrogen peroxide (R11577). Non-enzymatic.
(10) Phenazine-1-carboxylate <=> 5-Methylphenazine-1-carboxylate. S-Adenosyl-L-methionine + Phenazine-1-carboxylate + H+ <=> S-Adenosyl-L-homocysteine + 5-Methylphenazine-1-carboxylate (R11533, EC 2.1.1.327). Catalysed by phenazine-1-carboxylate N-methyltransferase: AI22_00135.
(11) 5-Methylphenazine-1-carboxylate <=> Pyocyanine. 5-Methylphenazine-1-carboxylate + NADH + Oxygen <=> Pyocyanine + NAD+ + CO2 + H2O (R11346, EC 1.14.13.218). Catalysed by 5-methylphenazine-1-carboxylate 1-monooxygenase: AI22_00175.

[Reaction sequence 8]
(1) Chorismate <=> 4-Hydroxybenzoate. Reaction R01302 (AI22_05050), as in step 1 of reaction sequence 5.
(2) 4-Hydroxybenzoate + all-trans-Polyprenyl diphosphate <=> 4-Hydroxy-3-polyprenylbenzoate. Reaction R05000 (ubiA), as in step 2 of reaction sequence 5.
(3) 4-Hydroxy-3-polyprenylbenzoate <=> 2-Polyprenylphenol. Reaction R04985 (AI22_05665, AI22_28880), as in step 3 of reaction sequence 5.
(4) 2-Polyprenylphenol <=> 2-Polyprenyl-6-hydroxyphenol. 2-Polyprenylphenol + Prephenate + Acceptor <=> 2-Polyprenyl-6-hydroxyphenol + Phenylpyruvate + CO2 + Reduced acceptor (R13439, EC 1.97.1.15). Catalysed by 2-(all-trans-polyprenyl)phenol 6-hydroxylase (prephenate) UbiU: AI22_28350; 2-(all-trans-polyprenyl)phenol 6-hydroxylase (prephenate) UbiV: AI22_28345.
(5) 2-Polyprenyl-6-hydroxyphenol <=> 2-Polyprenyl-6-methoxyphenol. Reaction R08769 (AI22_13495, AI22_24350), as in step 5 of reaction sequence 5.
(6) 2-Polyprenyl-6-methoxyphenol <=> 2-Methoxy-6-all-trans-polyprenyl-1,4-benzoquinol. 2-Polyprenyl-6-methoxyphenol + Prephenate + Acceptor <=> 2-Methoxy-6-all-trans-polyprenyl-1,4-benzoquinol + Phenylpyruvate + CO2 + Reduced acceptor (R13440, EC 1.97.1.15). Catalysed by 2-(all-trans-polyprenyl)phenol 6-hydroxylase (prephenate) UbiU: AI22_28350; 2-(all-trans-polyprenyl)phenol 6-hydroxylase (prephenate) UbiV: AI22_28345.
(7) 2-Methoxy-6-all-trans-polyprenyl-1,4-benzoquinol <=> 5-Methoxy-2-methyl-3-(all-trans-polyprenyl)benzene-1,4-diol. Reaction R09737 (ubiE), as in step 7 of reaction sequence 5.
(8) 5-Methoxy-2-methyl-3-(all-trans-polyprenyl)benzene-1,4-diol <=> 3-Demethylubiquinol. 5-Methoxy-2-methyl-3-(all-trans-polyprenyl)benzene-1,4-diol + Prephenate + Acceptor <=> 3-Demethylubiquinol + Phenylpyruvate + CO2 + Reduced acceptor (R13441, EC 1.97.1.15). Catalysed by 2-(all-trans-polyprenyl)phenol 6-hydroxylase (prephenate) UbiU: AI22_28350; 2-(all-trans-polyprenyl)phenol 6-hydroxylase (prephenate) UbiV: AI22_28345.
(9) 3-Demethylubiquinol <=> Ubiquinol. Reaction R12657 (AI22_13495, AI22_24350), as in step 9 of reaction sequence 5.

[Reaction sequence 9]
(1) Anthranilate <=> Anthraniloyl-CoA. ATP + Anthranilate + CoA <=> AMP + Diphosphate + Anthraniloyl-CoA (R00982, EC 6.2.1.32). Catalysed by anthranilate-CoA ligase: AI22_12950.
(2) Anthraniloyl-CoA <=> S-Anthraniloyl-L-cysteinyl-protein. Anthraniloyl-CoA + L-Cysteinyl-protein <=> S-Anthraniloyl-L-cysteinyl-protein + CoA (R11586, EC 2.3.1.262). Catalysed by anthraniloyl-CoA anthraniloyltransferase: AI22_12965.
(3) S-Anthraniloyl-L-cysteinyl-protein <=> (2-Aminobenzoyl)acetyl-CoA. S-Anthraniloyl-L-cysteinyl-protein + Malonyl-CoA <=> (2-Aminobenzoyl)acetyl-CoA + CO2 + S-Anthraniloyl-L-cysteinyl-protein (R11587, EC 2.3.1.262). Catalysed by anthraniloyl-CoA anthraniloyltransferase: AI22_12965.
(4) (2-Aminobenzoyl)acetyl-CoA <=> (2-Aminobenzoyl)acetate. (2-Aminobenzoyl)acetyl-CoA + H2O <=> (2-Aminobenzoyl)acetate + CoA (R11542, EC 3.1.2.32). Catalysed by 2-aminobenzoylacetyl-CoA thioesterase: AI22_12970.
(5) New starting compound: Octanoyl-CoA <=> S-Octanoyl-L-cysteinyl-protein. Octanoyl-CoA + L-Cysteinyl-protein <=> S-Octanoyl-L-cysteinyl-protein + CoA (R10590, EC 2.3.1.230). Catalysed by 2-heptyl-4(1H)-quinolone synthase subunit PqsB: AI22_12955; 2-heptyl-4(1H)-quinolone synthase subunit PqsC: AI22_12960.
(6) S-Octanoyl-L-cysteinyl-protein + (2-Aminobenzoyl)acetate <=> 1-(2-Aminophenyl)decane-1,3-dione. S-Octanoyl-L-cysteinyl-protein + (2-Aminobenzoyl)acetate <=> 1-(2-Aminophenyl)decane-1,3-dione + CO2 + L-Cysteinyl-protein (R11589, EC 2.3.1.230). Catalysed by 2-heptyl-4(1H)-quinolone synthase subunit PqsB: AI22_12955; 2-heptyl-4(1H)-quinolone synthase subunit PqsC: AI22_12960.
(7) 1-(2-Aminophenyl)decane-1,3-dione <=> 2-Heptyl-4(1H)-quinolone. 1-(2-Aminophenyl)decane-1,3-dione <=> 2-Heptyl-4(1H)-quinolone + H2O (R11590, EC 2.3.1.230). Catalysed by 2-heptyl-4(1H)-quinolone synthase subunit PqsB: AI22_12955; 2-heptyl-4(1H)-quinolone synthase subunit PqsC: AI22_12960.
(8) 2-Heptyl-4(1H)-quinolone <=> 2-Heptyl-3-hydroxy-quinolone. 2-Heptyl-4(1H)-quinolone + NADH + H+ + Oxygen <=> 2-Heptyl-3-hydroxy-quinolone + NAD+ + H2O (R10467, EC 1.14.13.182). Catalysed by 2-heptyl-3-hydroxy-4(1H)-quinolone synthase: AI22_21235.

[Reaction sequence 10]
(1) Phosphoenolpyruvate + D-Erythrose 4-phosphate <=> 2-Dehydro-3-deoxy-D-arabino-heptonate 7-phosphate. Phosphoenolpyruvate + D-Erythrose 4-phosphate + H2O <=> 2-Dehydro-3-deoxy-D-arabino-heptonate 7-phosphate + Orthophosphate (R01826, EC 2.5.1.54). Catalysed by 3-deoxy-7-phosphoheptulonate synthase: AI22_00150, AI22_16735, AI22_17555, AI22_22670, AI22_23185.
(2) 2-Dehydro-3-deoxy-D-arabino-heptonate 7-phosphate <=> 3-Dehydroquinate. 2-Dehydro-3-deoxy-D-arabino-heptonate 7-phosphate <=> 3-Dehydroquinate + Orthophosphate (R03083, EC 4.2.3.4). Catalysed by 3-dehydroquinate synthase: AI22_06685.
(3) 3-Dehydroquinate <=> 3-Dehydroshikimate. 3-Dehydroquinate <=> 3-Dehydroshikimate + H2O (R03084, EC 4.2.1.10). Catalysed by 3-dehydroquinate dehydratase II: AI22_02685, AI22_07665.
(4) 3-Dehydroshikimate <=> Shikimate. Shikimate + NADP+ <=> 3-Dehydroshikimate + NADPH + H+ (R02413, EC 1.1.1.25). Catalysed by shikimate dehydrogenase: aroE (AI22_03785).
(5) Shikimate <=> Shikimate 3-phosphate. ATP + Shikimate <=> ADP + Shikimate 3-phosphate (R02412, EC 2.7.1.71). Catalysed by shikimate kinase: aroK (AI22_06680).
(6) Shikimate 3-phosphate <=> 5-O-(1-Carboxyvinyl)-3-phosphoshikimate. Phosphoenolpyruvate + Shikimate 3-phosphate <=> Orthophosphate + 5-O-(1-Carboxyvinyl)-3-phosphoshikimate (R03460, EC 2.5.1.19). Catalysed by cyclohexadieny/prephenate dehydrogenase / 3-phosphoshikimate 1-carboxyvinyltransferase: AI22_24315.
(7) 5-O-(1-Carboxyvinyl)-3-phosphoshikimate <=> Chorismate. 5-O-(1-Carboxyvinyl)-3-phosphoshikimate <=> Chorismate + Orthophosphate (R01714, EC 4.2.3.5). Catalysed by chorismate synthase: AI22_16380.

[Reaction sequence 11]
(1) Chorismate <=> Anthranilate. Chorismate + Ammonia <=> Anthranilate + Pyruvate + H2O (R00985, EC 4.1.3.27). Catalysed by anthranilate synthase component I: AI22_00820, AI22_12975; anthranilate synthase component II: AI22_00635, AI22_12980. Alternatively: Chorismate + L-Glutamine <=> Anthranilate + Pyruvate + L-Glutamate (R00986, EC 4.1.3.27). Catalysed by anthranilate synthase component I: AI22_00820, AI22_12975; anthranilate synthase component II: AI22_00635, AI22_12980.
(2) Anthranilate <=> N-(5-Phospho-D-ribosyl)anthranilate. N-(5-Phospho-D-ribosyl)anthranilate + Diphosphate <=> Anthranilate + 5-Phospho-alpha-D-ribose 1-diphosphate (R01073, EC 2.4.2.18). Catalysed by anthranilate phosphoribosyltransferase: trpD (AI22_00630).
(3) N-(5-Phospho-D-ribosyl)anthranilate <=> 1-(2-Carboxyphenylamino)-1-deoxy-D-ribulose 5-phosphate (R03509, EC 5.3.1.24). Catalysed by phosphoribosylanthranilate isomerase: AI22_24065.
(4) 1-(2-Carboxyphenylamino)-1-deoxy-D-ribulose 5-phosphate <=> Indoleglycerol phosphate. 1-(2-Carboxyphenylamino)-1-deoxy-D-ribulose 5-phosphate <=> Indoleglycerol phosphate + CO2 + H2O (R03508, EC 4.1.1.48). Catalysed by indole-3-glycerol phosphate synthase: trpC (AI22_00625).
(5) Indoleglycerol phosphate <=> L-Tryptophan. L-Serine + Indoleglycerol phosphate <=> L-Tryptophan + D-Glyceraldehyde 3-phosphate + H2O (R02722, EC 4.2.1.20). Catalysed by tryptophan synthase alpha chain: trpA (AI22_03730); tryptophan synthase beta chain: AI22_03725.

[Reaction sequence 12]
(1) L-Aspartate <=> 4-Phospho-L-aspartate. ATP + L-Aspartate <=> ADP + 4-Phospho-L-aspartate (R00480, EC 2.7.2.4). Catalysed by aspartate kinase: AI22_12020.
(2) 4-Phospho-L-aspartate <=> L-Aspartate 4-semialdehyde. L-Aspartate 4-semialdehyde + Orthophosphate + NADP+ <=> 4-Phospho-L-aspartate + NADPH + H+ (R02291, EC 1.2.1.11). Catalysed by aspartate-semialdehyde dehydrogenase: AI22_24085.
(3) L-Aspartate 4-semialdehyde <=> L-Homoserine. L-Homoserine + NAD+ <=> L-Aspartate 4-semialdehyde + NADH + H+ (R01773, EC 1.1.1.3). Catalysed by homoserine dehydrogenase: AI22_27185. Alternatively: L-Homoserine + NADP+ <=> L-Aspartate 4-semialdehyde + NADPH + H+ (R01775, EC 1.1.1.3). Catalysed by homoserine dehydrogenase: AI22_27185.
(4) L-Homoserine <=> O-Phospho-L-homoserine. ATP + L-Homoserine <=> ADP + O-Phospho-L-homoserine (R01771, EC 2.7.1.39). Catalysed by phosphoserine / homoserine phosphotransferase: thrH (AI22_16775); homoserine kinase type II: AI22_04320.
(5) O-Phospho-L-homoserine <=> L-Threonine. O-Phospho-L-homoserine + H2O <=> L-Threonine + Orthophosphate (R01466, EC 4.2.3.1). Catalysed by threonine synthase: AI22_27180.

[Reaction sequence 13]
(1) L-Valine <=> 3-Methyl-2-oxobutanoic acid. Reaction R01214 (AI22_06810), as in step 5 of reaction sequence 1.
(2) 3-Methyl-2-oxobutanoic acid <=> 2-Dehydropantoate. 5,10-Methylenetetrahydrofolate + 3-Methyl-2-oxobutanoic acid + H2O <=> Tetrahydrofolate + 2-Dehydropantoate (R01226, EC 2.1.2.11). Catalysed by 3-methyl-2-oxobutanoate hydroxymethyltransferase: AI22_08285, AI22_15955.
(3) 2-Dehydropantoate <=> (R)-Pantoate. (R)-Pantoate + NADP+ <=> 2-Dehydropantoate + NADPH + H+ (R02472, EC 1.1.1.169). Catalysed by 2-dehydropantoate 2-reductase: AI22_10170, AI22_16750.
(4) New starting compound: L-Aspartate <=> beta-Alanine. L-Aspartate <=> beta-Alanine + CO2 (R00489, EC 4.1.1.11). Catalysed by aspartate 1-decarboxylase: AI22_08275.
(5) (R)-Pantoate + beta-Alanine <=> Pantothenate. ATP + (R)-Pantoate + beta-Alanine <=> AMP + Diphosphate + Pantothenate (R02473, EC 6.3.2.1). Catalysed by pantoate--beta-alanine ligase: panC (AI22_08280).

[Reaction sequence 14]
(1) 3-Methyl-2-oxobutanoic acid + Acetyl-CoA <=> alpha-Isopropylmalate. alpha-Isopropylmalate + CoA <=> Acetyl-CoA + 3-Methyl-2-oxobutanoic acid + H2O (R01213, EC 2.3.3.13). Catalysed by 2-isopropylmalate synthase: AI22_14145, AI22_27500.
(2) alpha-Isopropylmalate <=> (2R,3S)-3-Isopropylmalate. alpha-Isopropylmalate <=> 2-Isopropylmaleate + H2O (R03968, EC 4.2.1.33). Catalysed by 3-isopropylmalate/(R)-2-methylmalate dehydratase large subunit: AI22_24105; 3-isopropylmalate/(R)-2-methylmalate dehydratase small subunit: AI22_24100. Then: (2R,3S)-3-Isopropylmalate <=> 2-Isopropylmaleate + H2O (R04001, EC 4.2.1.33). Catalysed by 3-isopropylmalate/(R)-2-methylmalate dehydratase large subunit: AI22_24105; 3-isopropylmalate/(R)-2-methylmalate dehydratase small subunit: AI22_24100.
(3) (2R,3S)-3-Isopropylmalate => 4-Methyl-2-oxopentanoate. (2R,3S)-3-Isopropylmalate + NAD+ <=> (2S)-2-Isopropyl-3-oxosuccinate + NADH + H+ (R04426, EC 1.1.1.85). Catalysed by 3-isopropylmalate dehydrogenase: AI22_24090. Then: 4-Methyl-2-oxopentanoate + CO2 <=> (2S)-2-Isopropyl-3-oxosuccinate (R01652). Non-enzymatic.

[Reaction sequence 15]
(1) D-Glucose 1-phosphate <=> dTDP-glucose. dTTP + D-Glucose 1-phosphate <=> Diphosphate + dTDP-glucose (R02328, EC 2.7.7.24). Catalysed by glucose-1-phosphate thymidylyltransferase: AI22_06045.
(2) dTDP-glucose <=> dTDP-4-oxo-6-deoxy-D-glucose. dTDP-glucose <=> dTDP-4-oxo-6-deoxy-D-glucose + H2O (R06513, EC 4.2.1.46). Catalysed by dTDP-glucose 4,6-dehydratase: AI22_06055.
(3) dTDP-4-oxo-6-deoxy-D-glucose <=> dTDP-4-dehydro-beta-L-rhamnose (R06514, EC 5.1.3.13). Catalysed by dTDP-4-dehydrorhamnose 3,5-epimerase: AI22_06040.
(4) dTDP-4-dehydro-beta-L-rhamnose <=> dTDP-L-rhamnose. dTDP-L-rhamnose + NADP+ <=> dTDP-4-dehydro-beta-L-rhamnose + NADPH + H+ (R02777, EC 1.1.1.133). Catalysed by dTDP-4-dehydrorhamnose reductase: AI22_06050, AI22_29130.

[Reaction sequence 16]
(1) Chorismate <=> Prephenate (R01715, EC 5.4.99.5). Catalysed by chorismate mutase: AI22_05935; chorismate mutase / prephenate dehydratase: AI22_24325.
(2) Prephenate <=> Phenylpyruvate. Prephenate <=> Phenylpyruvate + H2O + CO2 (R01373, EC 4.2.1.51, 4.2.1.91). Catalysed by cyclohexadienyl dehydratase: AI22_25960; chorismate mutase / prephenate dehydratase: AI22_24325.
(3) Phenylpyruvate <=> L-Phenylalanine. L-Phenylalanine + 2-Oxoglutarate <=> Phenylpyruvate + L-Glutamate (R00694, EC 2.6.1.1, 2.6.1.57, 2.6.1.9). Catalysed by aspartate aminotransferase: AI22_11850; histidinol-phosphate aminotransferase: AI22_09915, AI22_20935, AI22_24320; aromatic-amino-acid transaminase: AI22_24215.

[Reaction sequence 17]
(1) Chorismate <=> Prephenate. Reaction R01715 (AI22_05935, AI22_24325), as in step 1 of reaction sequence 16.
(2) Prephenate <=> L-Arogenate. Oxaloacetate + L-Arogenate <=> L-Aspartate + Prephenate (R01731, EC 2.6.1.57). Catalysed by aromatic-amino-acid transaminase: AI22_24215.
(3) L-Arogenate <=> L-Tyrosine. L-Arogenate + NAD+ <=> L-Tyrosine + CO2 + NADH + H+ (R00732, EC 1.3.1.43). Catalysed by cyclohexadieny/prephenate dehydrogenase / 3-phosphoshikimate 1-carboxyvinyltransferase: AI22_24315.

[Reaction sequence 18]
(1) L-Serine <=> O-Acetyl-L-serine. L-Serine + Acetyl-CoA <=> O-Acetyl-L-serine + CoA (R00586, EC 2.3.1.30). Catalysed by serine O-acetyltransferase: AI22_27620.
(2) O-Acetyl-L-serine + Hydrogen sulfide <=> L-Cysteine. O-Acetyl-L-serine + Hydrogen sulfide <=> L-Cysteine + Acetate (R00897, EC 2.5.1.47). Catalysed by cysteine synthase: AI22_13300, AI22_21860.

The pathway described above: Biosynthesis of secondary metabolites - Pseudomonas aeruginosa YL84
KEGG pathway paeg01110
Class: Pathway map
